One subsystem of EcuniculiEC2 (maureencarey/paradigm), a genome-scale metabolic model of an organism or community that the file does not name: 12 reactions and 3 genes.
The model file names no subsystems; reactions are grouped by the subsystem or pathway that their identifiers have in BiGG, VMH, KEGG or MetaCyc, so a group may be only a fragment of its pathway.

reaction | equation | compartment | EC | gene rule | PMID
Fatty acid  CoA ligase  Iso C140 | ATP + Coenzyme A + Fatty acid (Iso-C14:0) → AMP + Iso C140 CoA + Diphosphate | cytoplasm | - | AEWQ_100810-t26_1-p1 | -
Fatty acid  CoA ligase  anteiso C150 | ATP + Coenzyme A + Fatty acid (Anteiso-C15:0) → AMP + Anteiso C150 CoA + Diphosphate | cytoplasm | - | AEWQ_100810-t26_1-p1 | -
Fatty acid  CoA ligase  Iso C160 | ATP + Coenzyme A + Fatty acid (iso-C16:0) → AMP + Iso C160 CoA + Diphosphate | cytoplasm | - | AEWQ_100810-t26_1-p1 | -
Fatty acid  CoA ligase  Iso C170 | ATP + Coenzyme A + Fatty acid (Iso-C17:0) → AMP + Iso C170 CoA + Diphosphate | cytoplasm | - | AEWQ_100810-t26_1-p1 | -
Fatty acid  CoA ligase  anteiso C170 | ATP + Coenzyme A + Fatty acid (Anteiso-C17:0) → AMP + Anteiso C170 CoA + Diphosphate | cytoplasm | - | AEWQ_100810-t26_1-p1 | -
Acetyl CoA C acyltransferase  decanoyl CoA | Acetyl-CoA + Decanoyl CoA → 3-Oxododecanoyl-CoA + Coenzyme A | cytoplasm | 2.3.1.16 | AEWQ_060870-t26_1-p1 | -
Fatty acid  CoA ligase  anteiso C171 | ATP + Coenzyme A + Fatty acid (Anteiso-C17:1) → AMP + Anteiso C171 CoA + Diphosphate | cytoplasm | - | AEWQ_100810-t26_1-p1 | -
Acetyl CoA C acyltransferase  dodecanoyl CoA | Acetyl-CoA + Dodecanoyl CoA n C120CoA → 3-Oxotetradecanoyl-CoA + Coenzyme A | cytoplasm | - | AEWQ_060870-t26_1-p1 | -
Fatty acid  CoA ligase  Iso C161 | ATP + Coenzyme A + Fatty acid (Iso-C16:1) → AMP + Iso C161 CoA + Diphosphate | cytoplasm | - | AEWQ_100810-t26_1-p1 | -
Fatty acid  CoA ligase  Iso C150 | ATP + Coenzyme A + Fatty acid (Iso-C15:0) → AMP + Iso C150 CoA + Diphosphate | cytoplasm | - | AEWQ_100810-t26_1-p1 | -
Fatty acid  CoA ligase  Iso C171 | ATP + Coenzyme A + Fatty acid (Iso-C17:1) → AMP + Iso C171 CoA + Diphosphate | cytoplasm | - | AEWQ_100810-t26_1-p1 | -
Di trans poly cis Decaprenyl diphosphateisopentenyl diphosphate undecaprenylcistransferase | 7 Isopentenyl diphosphate + Trans trans cis Geranylgeranyl pyrophosphate → Di trans poly cis Undecaprenyl diphosphate + 7 Diphosphate | cytoplasm | - | AEWQ_091930-t26_1-p1 | -

Genes: AEWQ_100810-t26_1-p1, AEWQ_060870-t26_1-p1, AEWQ_091930-t26_1-p1

Subsystem: Lipids